Biosynthesis of unsaturated fatty acids - Salinibacterium sp. UTAS2018
KEGG pathway sala01040
Organism: Salinibacterium sp. UTAS2018 (Prokaryotes > Bacteria > Actinomycetota > Salinibacterium)
Projected from a reference pathway through KEGG orthologs, so not all of it need apply to this organism.
Only part of this genome's gene assignments is listed here.
Class: Metabolism > Lipid metabolism

Reactions:
* (6Z,9Z,12Z,15Z,18Z,21Z)-Tetracosahexaenoyl-CoA => (2E,6Z,9Z,12Z,15Z,18Z,21Z)-Tetracosaheptaenoyl-CoA. (6Z,9Z,12Z,15Z,18Z,21Z)-Tetracosahexaenoyl-CoA + Oxygen <=> (2E,6Z,9Z,12Z,15Z,18Z,21Z)-Tetracosaheptaenoyl-CoA + Hydrogen peroxide (R07934, EC 1.3.3.6). Catalysed by acyl-CoA oxidase: ESZ53_07945.
* (6Z,9Z,12Z,15Z,18Z)-Tetracosapentaenoyl-CoA => (2E,6Z,9Z,12Z,15Z,18Z)-Tetracosahexaenoyl-CoA. (6Z,9Z,12Z,15Z,18Z)-Tetracosapentaenoyl-CoA + Oxygen <=> (2E,6Z,9Z,12Z,15Z,18Z)-Tetracosahexaenoyl-CoA + Hydrogen peroxide (R07950, EC 1.3.3.6). Catalysed by acyl-CoA oxidase: ESZ53_07945.
